One subsystem of GCA_000024265.1 (dienerlab/2026_strain_course), a genome-scale metabolic model of an organism or community that the file does not name: 4 reactions and 1 gene.

- PRPP + Adenine => PPi + H+ + AMP in the cytosol. AMP:diphosphate phospho-D-ribosyltransferase (EC 2.4.2.8), encoded by CP001726_1_2892.
- PRPP + Guanine => PPi + H+ + GMP in the cytosol. GMP:diphosphate 5-phospho-alpha-D-ribosyltransferase (EC 2.4.2.22), encoded by CP001726_1_2892.
- PRPP + 5-Amino-4-imidazolecarboxyamide => PPi + H+ + AICAR in the cytosol. 1-(5'-Phosphoribosyl)-5-amino-4-imidazolecarboxamide:pyrophosphate phosphoribosyltransferase (EC 2.4.2.7), no gene assigned.
- PPi + H+ + AICAR <=> PRPP + C04051 in the cytosol. adenine phosphoribosyltransferase (EC 2.4.2.7), no gene assigned.

Subsystem: adenine and adenosine salvage II